Cardiolipin Biosynthesis CL(a-13:0/i-19:0/i-18:0/i-18:0) (SMP0047740, PW048646)

Organism: Homo sapiens
Category: Disease

Steps:
1. NADH + Dihydroxyacetone phosphate + Hydrogen Ion => NAD + Glycerol 3-phosphate; catalyst: Glycerol-3-phosphate dehydrogenase [NAD(+)], cytoplasmic (GPD1)
2. Anteisotridecanoyl-CoA + Glycerol 3-phosphate => Coenzyme A + LPA(a-13:0/0:0); catalyst: Glycerol-3-phosphate acyltransferase 1, mitochondrial (GPAM)
3. LPA(a-13:0/0:0) + Isononadecanoyl-CoA => Coenzyme A + PA(a-13:0/i-19:0); catalyst: 1-acyl-sn-glycerol-3-phosphate acyltransferase epsilon (AGPAT5)
4. Cytidine triphosphate + PA(a-13:0/i-19:0) => CDP-DG(a-13:0/i-19:0) + Pyrophosphate; catalyst: Phosphatidate cytidylyltransferase 2 (CDS2); EC 2.7.7.41
5. CDP-DG(a-13:0/i-19:0) + Glycerol 3-phosphate => Cytidine monophosphate + PGP(a-13:0/i-19:0); catalyst: CDP-diacylglycerol--glycerol-3-phosphate 3-phosphatidyltransferase, mitochondrial (PGS1); EC 2.7.8.5
6. Water + PGP(a-13:0/i-19:0) => PG(a-13:0/i-19:0) + Phosphate; catalyst: Phosphatidylglycerophosphatase and protein-tyrosine phosphatase 1 (PTPMT1)
7. PG(a-13:0/i-19:0) + CDP-DG(i-18:0/i-18:0) => Cytidine monophosphate + CL(a-13:0/i-19:0/i-18:0/i-18:0); catalyst: Cardiolipin synthase (CRLS1)

Linked pathways:
Glycolysis via Dihydroxyacetone phosphate

Proteins:
Phosphatidate cytidylyltransferase 2 (CDS2, O95674); Cardiolipin synthase (CRLS1, Q9UJA2); CDP-diacylglycerol--glycerol-3-phosphate 3-phosphatidyltransferase, mitochondrial (PGS1, Q32NB8); Glycerol-3-phosphate acyltransferase 1, mitochondrial (GPAM, Q9HCL2); Glycerol-3-phosphate dehydrogenase [NAD(+)], cytoplasmic (GPD1, P21695); Phosphatidylglycerophosphatase and protein-tyrosine phosphatase 1 (PTPMT1, Q8WUK0); 1-acyl-sn-glycerol-3-phosphate acyltransferase epsilon (AGPAT5, Q9NUQ2)

Metabolites:
Anteisotridecanoyl-CoA; CDP-DG(a-13:0/i-19:0); CDP-DG(i-18:0/i-18:0); CL(a-13:0/i-19:0/i-18:0/i-18:0); Coenzyme A; Cytidine monophosphate; Cytidine triphosphate; Dihydroxyacetone phosphate; Glycerol 3-phosphate; Hydrogen Ion; Isononadecanoyl-CoA; LPA(a-13:0/0:0); NAD; NADH; PA(a-13:0/i-19:0); PG(a-13:0/i-19:0); PGP(a-13:0/i-19:0); Phosphate; Pyrophosphate; Water

Summary:
Cardiolipin (CL) is an important component of the inner mitochondrial membrane where it constitutes about 20% of the total lipid composition. It is essential for the optimal function of numerous enzymes that are involved in mitochondrial energy metabolism. (Wikipedia) Cardiolipin biosynthesis occurs mainly in the mitochondria, but there also exists an alternative synthesis route for CDP-diacylglycerol that takes place in the endoplasmic reticulum. This second route may supplement this pathway. All membrane-localized enzymes are coloured dark green in the image. First, dihydroxyacetone phosphate (or glycerone phosphate) from glycolysis is used by the cytosolic enzyme glycerol-3-phosphate dehydrogenase [NAD(+)] to synthesize sn-glycerol 3-phosphate. Second, the mitochondrial outer membrane enzyme glycerol-3-phosphate acyltransferase esterifies an acyl-group to the sn-1 position of sn-glycerol 3-phosphate to form 1-acyl-sn-glycerol 3-phosphate (lysophosphatidic acid or LPA). Third, the enzyme 1-acyl-sn-glycerol-3-phosphate acyltransferase converts LPA into phosphatidic acid (PA or 1,2-diacyl-sn-glycerol 3-phosphate) by esterifying an acyl-group to the sn-2 position of the glycerol backbone. PA is then transferred to the inner mitochondrial membrane to continue cardiolipin synthesis. Fourth, magnesium-dependent phosphatidate cytidylyltransferase catalyzes the conversion of PA into CDP-diacylglycerol. Fifth, CDP-diacylglycerol--glycerol-3-phosphate 3-phosphatidyltransferase synthesizes phosphatidylglycerophosphate (PGP). Sixth, phosphatidylglycerophosphatase and protein-tyrosine phosphatase dephosphorylates PGP to form phosphatidylglycerol (PG). Last, cardiolipin synthase catalyzes the synthesis of cardiolipin by transferring a phosphatidyl group from a second CDP-diacylglycerol to PG. It requires a divalent metal cation cofactor. Newly synthesized cardiolipins undergo remodeling, a process carried out by the enzyme tafazzin. A mutated tafazzin gene disrupts this post-synthetic remodeling and causes Barth syndrome (BTHS), an X-linked human disease (PMID: 16973164). BTHS patients seem to lack acyl specificity and consequently, many potential cardiolipin species can exist (PMID: 16226238).

References:
PMID 16678169, PMID 21173190, PMID 22409430, PMID 18238778, PMID 16460752, PMID 24549054, PMID 7772607, PMID 14702039, PMID 17974005